Path2Models BMID000000140208: Amino sugar and nucleotide sugar metabolism
Organism: Yersinia pseudotuberculosis serotype O:3 (strain YPIII)
51 reactions and 49 genes.
The model assigns no subsystems; reactions are grouped by the KEGG pathway of their KEGG reaction, so a group may be only a fragment of its pathway. Arrows are two-way because the pipeline did not curate directions.

1. GDP-L-fucose:NADP+ 4-oxidoreductase (3,5-epimerizing) (MNXR2597_i), EC 1.1.1.271
   H(+) + GDP-4-dehydro-6-deoxy-alpha-D-mannose(2-) + NADPH ⇌ GDP-beta-L-fucose(2-) + NADP(+)  (intracellular)
   Genes: YPK_3182

2. UDP-N-acetylmuramate:NADP+ oxidoreductase (MNXR55988_i), EC 1.1.1.158
   H(+) + UDP-N-acetyl-3-O-(1-carboxylatovinyl)-alpha-D-glucosamine + NADPH ⇌ NADP(+) + UDP-N-acetyl-alpha-D-muramate  (intracellular)
   Genes: YPK_0326

3. R04265 (MNXR59620_i), EC 1.1.1.342
   H(+) + CDP-4-dehydro-3,6-dideoxy-D-glucose(2-) + NADPH ⇌ NADP(+) + CDP-3,6-dideoxy-D-glucose(2-)  (intracellular)
   Genes: YPK_3188

4. CDP-4-dehydro-3,6-dideoxy-D-glucose:NADP+ 3-oxydoreductase (MNXR15327_i), EC 1.17.1.1
   H(+) + CDP-4-dehydro-6-deoxy-D-glucose(2-) + NADPH ⇌ CDP-4-dehydro-3,6-dideoxy-D-glucose(2-) + H2O + NADP(+)  (intracellular)
   Genes: YPK_3189 or YPK_3192

5. CDP-4-dehydro-3,6-dideoxy-D-glucose:NAD+ 3-oxydoreductase (MNXR15326_i), EC 1.17.1.1
   H(+) + NADH(2-) + CDP-4-dehydro-6-deoxy-D-glucose(2-) ⇌ CDP-4-dehydro-3,6-dideoxy-D-glucose(2-) + H2O + NAD(+)  (intracellular)
   Genes: YPK_3189 or YPK_3192

6. UDP-glucose:NAD+ 6-oxidoreductase (MNXR24865_i), EC 1.1.1.22
   H2O + UDP-D-glucose(2-) + 2 NAD(+) ⇌ 3 H(+) + 2 NADH(2-) + UDP-alpha-D-glucuronate(3-)  (intracellular)
   Genes: YPK_2077

7. UDP-N-acetyl-D-mannosamine:NAD+ 1-oxidoreductase (MNXR55975_i), EC 1.1.1.336
   H2O + 2 NAD(+) + UDP-N-acetyl-alpha-D-mannosamine ⇌ 3 H(+) + 2 NADH(2-) + UDP-N-acetyl-alpha-D-mannosaminouronate  (intracellular)
   Genes: YPK_4030

8. UDP-N-acetylmuramate:NADP+ oxidoreductase (MNXR56251_i), EC 1.1.1.158
   H(+) + NADH(2-) + UDP-N-acetyl-3-O-(1-carboxylatovinyl)-alpha-D-glucosamine ⇌ UDP-N-acetyl-alpha-D-muramate + NAD(+)  (intracellular)
   Genes: YPK_0326

9. R07658 (MNXR5228_i), EC 1.1.1.305
   NAD(+) + UDP-alpha-D-glucuronate(3-) ⇌ NADH(2-) + CO(2) + UDP-beta-L-threo-pentopyranos-4-ulose(2-)  (intracellular)
   Genes: YPK_1833

10. R07659 (MNXR32552_i), EC 2.6.1.87
   UDP-4-amino-4-deoxy-beta-L-arabinose + 2-oxoglutarate ⇌ UDP-beta-L-threo-pentopyranos-4-ulose(2-) + L-glutamate  (intracellular)
   Genes: YPK_1831

11. L-glutamine:D-fructose-6-phosphate isomerase (deaminating) (MNXR37162_i), EC 2.6.1.16
   L-glutamine zwitterion + beta-D-fructofuranose 6-phosphate(2-) ⇌ 2-ammonio-2-deoxy-D-glucopyranose 6-phosphate(1-) + L-glutamate  (intracellular)
   Genes: YPK_4229 or YPK_1711 or YPK_2997

12. D-glucosamine-6-phosphate aminohydrolase (ketol isomerizing) (MNXR37125_i), EC 3.5.99.6
   H2O + 2-ammonio-2-deoxy-D-glucopyranose 6-phosphate(1-) ⇌ NH4(+) + beta-D-fructofuranose 6-phosphate(2-)  (intracellular)
   Genes: YPK_2997 or YPK_1711 or YPK_4229

13. alpha-D-Glucose 6-phosphate ketol-isomerase (MNXR35757_i), EC 5.3.1.9
   beta-D-fructofuranose 6-phosphate(2-) ⇌ alpha-D-glucose 6-phosphate(2-)  (intracellular)
   Genes: YPK_0373

14. Protein-N(pai)-phosphohistidine:sugar N(pai)-phosphotransferase (MNXR15133_i), EC 2.7.1.69
   2 H(+) + alpha-D-glucose 6-phosphate(2-) + Protein histidine ⇌ D-glucopyranose + Protein N(pi)-phospho-L-histidine  (intracellular)
   Genes: YPK_0974 or YPK_1426 or YPK_1694

15. Protein-N(pai)-phosphohistidine:sugar N(pai)-phosphotransferase (MNXR15097_i), EC 2.7.1.69
   2 H(+) + D-mannopyranose 6-phosphate(2-) + Protein histidine ⇌ D-mannopyranose + Protein N(pi)-phospho-L-histidine  (intracellular)
   Genes: YPK_2464 or YPK_2465 or YPK_2466

16. Protein-N(pai)-phosphohistidine:sugar N(pai)-phosphotransferase (MNXR18215_i), EC 2.7.1.69
   2 H(+) + N-acetyl-beta-muramate 6-phosphate + Protein histidine ⇌ N-acetylmuramate + Protein N(pi)-phospho-L-histidine  (intracellular)
   Genes: YPK_1426

17. Protein-N(pai)-phosphohistidine:sugar N(pai)-phosphotransferase (MNXR15961_i), EC 2.7.1.69
   2 H(+) + N-acetyl-D-glucosamine 6-phosphate + Protein histidine ⇌ N-acetyl-D-glucosamine + Protein N(pi)-phospho-L-histidine  (intracellular)
   Genes: YPK_2996

18. D-Mannitol:NAD+ 2-oxidoreductase (MNXR376_i), EC 2.7.1.59
   H(+) + N-acetyl-D-glucosamine 6-phosphate + ADP ⇌ N-acetyl-D-glucosamine + ATP  (intracellular)
   Genes: YPK_1710

19. chitobiose N-acetylglucosaminohydrolase (MNXR5635_i), EC 3.2.1.52
   N,N'-diacetylchitobiose + H2O ⇌ 2 N-acetyl-D-glucosamine  (intracellular)
   Genes: YPK_1700 or YPK_2992

20. ATP:D-mannose 6-phosphotransferase (MNXR2949_i), EC 2.7.1.1, 2.7.1.7
   H(+) + D-mannopyranose 6-phosphate(2-) + ADP ⇌ D-mannopyranose + ATP  (intracellular)
   Genes: YPK_2464 or YPK_2465 or YPK_2466

21. alpha-D-Glucose 1-phosphate 1,6-phosphomutase (MNXR34277_i), EC 5.4.2.10, 5.4.2.2, 5.4.2.5, 5.4.2.6, 5.4.2.8
   alpha-D-glucose 6-phosphate(2-) ⇌ alpha-D-glucose 1-phosphate(2-)  (intracellular)
   Genes: YPK_1152

22. UTP:alpha-D-glucose-1-phosphate uridylyltransferase (MNXR37123_i), EC 2.7.7.9
   H(+) + diphosphate(3-) + UDP-D-glucose(2-) ⇌ H(+) + UTP (3-) + alpha-D-glucose 1-phosphate(2-)  (intracellular)
   Genes: YPK_2536 or YPK_2537

23. UDP-glucose:alpha-D-galactose-1-phosphate uridylyltransferase (MNXR56013_i), EC 2.7.7.12
   alpha-D-galactose 1-phosphate(2-) + UDP-D-glucose(2-) ⇌ alpha-D-glucose 1-phosphate(2-) + UDP-alpha-D-galactose  (intracellular)
   Genes: YPK_2944

24. CTP:alpha-D-glucose-1-phosphate cytidylyltransferase (MNXR33817_i), EC 2.7.7.33
   H(+) + diphosphate(3-) + CDP-D-glucose(2-) ⇌ H(+) + CTP(3-) + alpha-D-glucose 1-phosphate(2-)  (intracellular)
   Genes: YPK_3191

25. ATP:alpha-D-glucose-1-phosphate adenylyltransferase (MNXR33815_i), EC 2.7.7.27
   H(+) + ATP + alpha-D-glucose 1-phosphate(2-) ⇌ diphosphate(3-) + ADP-D-glucose  (intracellular)
   Genes: YPK_0149

26. GTP:alpha-D-mannose-1-phosphate guanylyltransferase (MNXR3412_i), EC 2.7.7.13
   H(+) + GTP + alpha-D-mannose 1-phosphate(2-) ⇌ diphosphate(3-) + GDP-alpha-D-mannose  (intracellular)
   Genes: YPK_3181

27. GDP-mannose 4,6-hydro-lyase (GDP-4-dehydro-6-deoxy-D-mannose-forming) (MNXR2783_i), EC 4.2.1.47
   H2O + GDP-4-dehydro-6-deoxy-alpha-D-mannose(2-) ⇌ GDP-alpha-D-mannose  (intracellular)
   Genes: YPK_3183

28. GDP:D-mannose-1-phosphate guanylyltransferase (MNXR55693_i), EC 2.7.7.22
   H(+) + GDP-alpha-D-mannose + phosphate ⇌ H(+) + GDP(2-) + alpha-D-mannose 1-phosphate(2-)  (intracellular)
   Genes: YPK_3181

29. D-mannose 6-phosphate 1,6-phosphomutase (MNXR4351_i), EC 5.4.2.8
   alpha-D-mannose 1-phosphate(2-) ⇌ D-mannopyranose 6-phosphate(2-)  (intracellular)
   Genes: YPK_1632 or YPK_3178

30. D-mannose-6-phosphate aldose-ketose-isomerase (MNXR35641_i), EC 5.3.1.8
   beta-D-fructofuranose 6-phosphate(2-) ⇌ D-mannopyranose 6-phosphate(2-)  (intracellular)
   Genes: YPK_1986

31. UTP:N-acetyl-alpha-D-glucosamine-1-phosphate uridylyltransferase (MNXR5200_i), EC 2.7.7.23
   H(+) + diphosphate(3-) + UDP-N-acetyl-alpha-D-glucosamine(2-) ⇌ H(+) + UTP (3-) + N-acetyl-alpha-D-glucosamine 1-phosphate(2-)  (intracellular)
   Genes: YPK_4228

32. Acetyl-CoA:D-glucosamine-1-phosphate N-acetyltransferase (MNXR2417_i), EC 2.3.1.157
   H(+) + CoA + N-acetyl-alpha-D-glucosamine 1-phosphate(2-) ⇌ acetyl-CoA(4-) + alpha-D-glucosamine 1-phosphate(1-)  (intracellular)
   Genes: YPK_4228

33. acetyl-CoA:D-glucosamine-6-phosphate N-acetyltransferase (MNXR375_i), EC 2.3.1.4
   H(+) + CoA + N-acetyl-D-glucosamine 6-phosphate ⇌ acetyl-CoA(4-) + 2-ammonio-2-deoxy-D-glucopyranose 6-phosphate(1-)  (intracellular)
   Genes: YPK_2998

34. N-Acetyl-D-glucosamine-6-phosphate amidohydrolase (MNXR542_i), EC 3.5.1.25
   H2O + N-acetyl-D-glucosamine 6-phosphate ⇌ acetate + 2-ammonio-2-deoxy-D-glucopyranose 6-phosphate(1-)  (intracellular)
   Genes: YPK_2998

35. D-Glucosamine 1-phosphate 1,6-phosphomutase (MNXR4183_i), EC 5.4.2.10, 5.4.2.2
   alpha-D-glucosamine 1-phosphate(1-) ⇌ 2-ammonio-2-deoxy-D-glucopyranose 6-phosphate(1-)  (intracellular)
   Genes: YPK_3734

36. UTP:alpha-D-galactose-1-phosphate uridylyltransferase (MNXR55540_i), EC 2.7.7.10
   H(+) + diphosphate(3-) + UDP-alpha-D-galactose ⇌ H(+) + UTP (3-) + alpha-D-galactose 1-phosphate(2-)  (intracellular)
   Genes: YPK_2944

37. ATP:D-galactose 1-phosphotransferase (MNXR32659_i), EC 2.7.1.6
   H(+) + alpha-D-galactose 1-phosphate(2-) + ADP ⇌ ATP + D-galactopyranose  (intracellular)
   Genes: YPK_2945

38. UDP-glucose 4-epimerase (MNXR55998_i), EC 5.1.3.2
   UDP-D-glucose(2-) ⇌ UDP-alpha-D-galactose  (intracellular)
   Genes: YPK_2943

39. ATP:alpha-D-glucose 6-phosphotransferase (MNXR14890_i), EC 2.7.1.1, 2.7.1.2
   H(+) + alpha-D-glucose 6-phosphate(2-) + ADP ⇌ ATP + alpha-D-glucose  (intracellular)
   Genes: YPK_1444

40. Polyphosphate:D-glucose 6-phosphotransferase (MNXR14977_i), EC 2.7.1.63
   an oligophosphate + alpha-D-glucose ⇌ an oligophosphate + alpha-D-glucose 6-phosphate(2-)  (intracellular)
   Genes: YPK_1444

41. ATP:D-fructose 6-phosphotransferase (MNXR35952_i), EC 2.7.1.1, 2.7.1.4
   H(+) + ADP + beta-D-fructofuranose 6-phosphate(2-) ⇌ beta-D-fructofuranose + ATP  (intracellular)
   Genes: YPK_3279

42. UDP-N-acetyl-D-glucosamine 2-epimerase (MNXR55977_i), EC 3.2.1.-, 3.2.1.183, 5.1.3.14
   H2O + UDP-N-acetyl-alpha-D-glucosamine(2-) ⇌ H(+) + UDP + N-acetyl-alpha-D-mannosamine  (intracellular)
   Genes: YPK_4031

43. ATP:N-acyl-D-mannosamine 6-phosphotransferase (MNXR55039_i), EC 2.7.1.59, 2.7.1.60
   H(+) + N-acetyl-D-mannosamine-6-phosphate + ADP ⇌ ATP + N-acetyl-alpha-D-mannosamine  (intracellular)
   Genes: YPK_1404

44. D-Mannitol:NAD+ 2-oxidoreductase (MNXR54958_i), EC 4.1.3.3
   pyruvate + N-acetyl-alpha-D-mannosamine ⇌ N-acetylneuraminate  (intracellular)
   Genes: YPK_1400

45. R07660 (MNXR5267_i), EC 2.1.2.13
   H(+) + UDP-4-deoxy-4-formamido-beta-L-arabinose + (6S)-5,6,7,8-tetrahydrofolate ⇌ UDP-4-amino-4-deoxy-beta-L-arabinose + 10-formyltetrahydrofolate(2-)  (intracellular)
   Genes: YPK_1833

46. UDP-4-deoxy-4-formamido-L-arabinose:undecaprenyl-phosphate 4-deoxy-4-formamido-L-arabinosyltransferase (MNXR57352_i), EC 2.4.2.-, 2.7.8.30, 2.7.8.-
   UDP-4-deoxy-4-formamido-beta-L-arabinose + ditrans,octacis-undecaprenyl phosphate ⇌ 4-deoxy-4-formamido-alpha-L-arabinopyranosyl di-trans,octa-cis-undecaprenyl phosphate + UDP  (intracellular)
   Genes: YPK_1832

47. UDP-N-acetyl-D-glucosamine 2-epimerase (MNXR55976_i), EC 5.1.3.14
   UDP-N-acetyl-alpha-D-glucosamine(2-) ⇌ UDP-N-acetyl-alpha-D-mannosamine  (intracellular)
   Genes: YPK_4031

48. Phosphoenolpyruvate:UDP-N-acetyl-D-glucosamine 1-carboxyvinyl-transferase (MNXR55980_i), EC 2.5.1.7
   UDP-N-acetyl-alpha-D-glucosamine(2-) + phosphoenolpyruvate ⇌ UDP-N-acetyl-3-O-(1-carboxylatovinyl)-alpha-D-glucosamine + phosphate  (intracellular)
   Genes: YPK_0518

49. N-Acetyl-D-glucosamine 6-phosphate 2-epimerase (MNXR55038_i), EC 5.1.3.9
   N-acetyl-D-glucosamine 6-phosphate ⇌ N-acetyl-D-mannosamine-6-phosphate  (intracellular)
   Genes: YPK_1401

50. N-acetylmuramate 6-phosphate hydro-lyase (N-acetyl-D-glucosamine 6-phosphate forming) (MNXR393_i), EC 4.2.1.126
   (R)-lactate + N-acetyl-D-glucosamine 6-phosphate ⇌ N-acetyl-beta-muramate 6-phosphate + H2O  (intracellular)
   Genes: YPK_1249

51. CDPglucose 4,6-hydro-lyase (MNXR15051_i), EC 4.2.1.45
   CDP-4-dehydro-6-deoxy-D-glucose(2-) + H2O ⇌ CDP-D-glucose(2-)  (intracellular)
   Genes: YPK_3190